# beta-Lactam resistance - Marinobacter sp. LQ44
KEGG pathway mlq01501
Organism: Marinobacter sp. LQ44 (Prokaryotes > Bacteria > other Gammaproteobacteria > Marinobacter)
Genes are placed on KEGG's reference pathway by orthology. The organism may not use every step.
Class: Human Diseases > Drug resistance: antimicrobial

The beta-lactam antibiotics are the most widely used group of antibiotics, which exert their effect by interfering with the structural crosslinking of peptidoglycans in bacterial cell walls. Over the past decades, a rapid increase in the number of beta-lactam-resistant clinical isolates is observed. Bacterial resistance to beta-lactam antibiotics can be achieved by any of the following strategies: producing inactivating enzymes called beta-lactamases, altering the beta-lactam targets of penicillin-binding proteins (PBPs), reducing transport of beta-lactams into the periplasmic space via changes in porins, and using the mechanisms for exclusion of beta-lactams by way of efflux pumps. Resistance may result from intrinsic properties of organisms, through gene mutations, and through plasmid- and transposon-specified genes.

[Interactions and regulation (reference wiring, genes placed by orthology)]
ASQ50_08280 [nalD] represses expression of ASQ50_08275 [acrA] group (ASQ50_08275 [acrA], ASQ50_10050 [acrA], ASQ50_10875 [acrA], ASQ50_13040 [acrA]), ASQ50_08270 [acrB] group (ASQ50_08270 [acrB], ASQ50_10045 [acrB], ASQ50_10880 [acrB], ASQ50_13035 [acrB]) and ASQ50_01295 [oprM]/ASQ50_01975 [oprM].
ASQ50_02665 [penP] inhibits beta-Lactam antibiotics.
beta-Lactam antibiotics inhibits ASQ50_15170 [mrcA], ASQ50_15830 [mrdA], ASQ50_15605 [ftsI] and the complex of ASQ50_08270 [acrB] group + ASQ50_08275 [acrA] group + ASQ50_15070 [tolC]/ASQ50_01295 [oprM]/ASQ50_01975 [oprM].
beta-Lactam antibiotics indirectly activates ASQ50_04135 [ampG].

[Genes]
ASQ50_04135: AmpG family muropeptide MFS transporter [K08218]
ASQ50_02665: class A beta-lactamase [K17836; EC 3.5.2.6]
ASQ50_08280: TetR family transcriptional regulator [K18135]
ASQ50_08275: efflux transporter periplasmic adaptor subunit [K03585]
ASQ50_10050: efflux transporter periplasmic adaptor subunit [K03585]
ASQ50_10875: efflux transporter periplasmic adaptor subunit [K03585]
ASQ50_13040: efflux transporter periplasmic adaptor subunit [K03585]
ASQ50_08270: RND transporter [K18138]
ASQ50_10045: acriflavin resistance protein [K18138]
ASQ50_10880: multidrug transporter AcrB [K18138]
ASQ50_13035: acriflavine resistance protein B [K18138]
ASQ50_01295: hypothetical protein [K18139]
ASQ50_01975: RND transporter [K18139]
ASQ50_15070: hypothetical protein [K12340]
ASQ50_15170: peptidase [K05366; EC 2.4.99.28, 3.4.16.4]
ASQ50_15830: penicillin-binding protein 2 [K05515; EC 3.4.16.4]
ASQ50_15605: cell division protein [K03587; EC 3.4.16.4]
